Gut microbiome atlas model msp_0831: Thiamine metabolism
Organism: Faecalicoccus pleomorphus (metagenomic species pangenome msp_0831)
9 reactions.
The model file names no subsystems; reactions are grouped by the subsystem or pathway that their identifiers have in BiGG, VMH, KEGG or MetaCyc, so a group may be only a fragment of its pathway.

1. ATP:4-methyl-5-(2-hydroxyethyl)-thiazole 2-phosphotransferase (rxn03075), EC 2.7.1.50
   ATP + 4-Methyl-5--2-hydroxyethyl-thiazole → ADP + 4-Methyl-5--2-phosphoethyl-thiazole  (cytosol)

2. 2-Methyl-4-amino-5-hydroxymethylpyrimidine-diphosphate:4-methyl-5- (rxn02305), EC 2.5.1.3
   H+ + 4-Methyl-5--2-phosphoethyl-thiazole + 4-Amino-2-methyl-5-diphosphomethylpyrimidine ⇌ PPi + Thiamine phosphate  (cytosol)

3. thiamin phosphatase, extracellular (rxn01539), EC 3.1.3.-, 3.1.3.2
   H2O + Thiamine phosphate → Phosphate + H+ + Thiamin  (cytosol)

4. ATP:thiamin pyrophosphotransferase (rxn00440), EC 2.7.6.2
   ATP + Thiamin → AMP + TPP  (cytosol)

5. Thiamin diphosphate phosphohydrolase (rxn00436), EC 3.6.1.15
   H2O + TPP → Phosphate + H+ + Thiamine phosphate  (cytosol)

6. ATP:thiamin pyrophosphotransferase (rxn00437), EC 2.7.4.15, 2.7.6.2
   ATP + TPP ⇌ ADP + Thiamin triphosphate  (cytosol)

7. ATP:4-amino-2-methyl-5-phosphomethylpyrimidine phosphotransferase (rxn03108), EC 2.7.4.7
   ATP + 4-Amino-5-phosphomethyl-2-methylpyrimidine ⇌ ADP + 4-Amino-2-methyl-5-diphosphomethylpyrimidine  (cytosol)

8. 1-Deoxy-D-xylulose-5-phosphate pyruvate-lyase (carboxylating) (rxn03909), EC 2.2.1.7
   Pyruvate + H+ + Glyceraldehyde3-phosphate → CO2 + 1-deoxy-D-xylulose5-phosphate  (cytosol)

9. L-cysteine:[ThiI] sulfurtransferase (rxn07292), EC 2.8.1.7
   L-Cysteine + C15811 ⇌ L-Alanine + C15812  (cytosol)